Path2Models BMID000000141486: Vitamin B6 metabolism
Organism: Methanothermobacter marburgensis (strain DSM 2133 / 14651 / NBRC 100331 / OCM 82 / Marburg)
2 reactions and 3 genes.
The model assigns no subsystems; reactions are grouped by the KEGG pathway of their KEGG reaction, so a group may be only a fragment of its pathway. Arrows are two-way because the pipeline did not curate directions.

1. Pyridoxal 5-phosphate synthase, EC 4.3.3.6
   H(+) + pyridoxal 5'-phosphate + 3 H2O + L-glutamate + phosphate <-> D-ribulose 5-phosphate(2-) + L-glutamine zwitterion + D-glyceraldehyde 3-phosphate  (intracellular)
   Genes: pdxT or pdxS

2. O-Phospho-4-hydroxy-L-threonine phospho-lyase (adding water), EC 4.2.3.1
   H2O + 4-(phosphonooxy)-L-threonine <-> 4-hydroxy-L-threonine + phosphate  (intracellular)
   Genes: thrC